De Novo Triacylglycerol Biosynthesis TG(8:0/a-17:0/i-18:0) (SMP0106549, PW107590)

Organism: Rattus norvegicus
Category: Metabolic

Description:
A triglyceride (TG, triacylglycerol, TAG, or triacylglyceride) is an ester derived from glycerol and three fatty acids. Triglycerides are the main constituents of body fat in humans and other animals, as well as vegetable fat. They are also present in the blood to enable the bidirectional transference of adipose fat and blood glucose from the liver, and are a major component of human skin oils (Wikipedia). De novo biosynthesis of triglycerides is also known as the phosphatidic acid pathway, and it is mainly associated with the liver and adipose tissue. All membrane-localized enzymes are coloured dark green in the image. First, dihydroxyacetone phosphate (or glycerone phosphate) from glycolysis is used by the cytosolic enzyme glycerol-3-phosphate dehydrogenase [NAD(+)] to synthesize sn-glycerol 3-phosphate. Second, the mitochondrial outer membrane enzyme glycerol-3-phosphate acyltransferase esterifies an acyl-group to the sn-1 position of sn-glycerol 3-phosphate to form 1-acyl-sn-glycerol 3-phosphate (lysophosphatidic acid or LPA). The next three steps are localized to the endoplasmic reticulum membrane. The enzyme 1-acyl-sn-glycerol-3-phosphate acyltransferase converts LPA into phosphatidic acid (1,2-diacyl-sn-glycerol 3-phosphate) by esterifying an acyl-group to the sn-2 position of the glycerol backbone. Next, magnesium-dependent phosphatidate phosphatase catalyzes the conversion of phosphatidic acid into diacylglycerol. Last, the enzyme diacylglycerol O-acyltransferase synthesizes triacylglycerol from diacylglycerol and a fatty acyl-CoA.

Steps:
1. NADH + Dihydroxyacetone phosphate + Hydrogen Ion => NAD + Glycerol 3-phosphate; catalysed by Glycerol-3-phosphate dehydrogenase [NAD(+)], cytoplasmic (Gpd1l)
2. Octanoyl-CoA + Glycerol 3-phosphate => Coenzyme A + LPA(8:0/0:0); catalysed by Glycerol-3-phosphate acyltransferase 2, mitochondrial (Gpat2)
3. Transport: LPA(8:0/0:0) [Mitochondrial Outer Membrane] => LPA(8:0/0:0) [Endoplasmic Reticulum Membrane]
4. LPA(8:0/0:0) + Anteisoheptadecanoyl-CoA => Coenzyme A + PA(8:0/a-17:0); catalysed by 1-acylglycerol-3-phosphate O-acyltransferase 1
5. PA(8:0/a-17:0) + Water => DG(8:0/a-17:0/0:0) + Phosphate; catalysed by Lipin 2
6. DG(8:0/a-17:0/0:0) + Isooctadecanoyl-CoA => Coenzyme A + TG(8:0/a-17:0/i-18:0); catalysed by Diacylglycerol O-acyltransferase (Dgat1)

Linked pathways:
Glycolysis via Dihydroxyacetone phosphate

Proteins:
Glycerol-3-phosphate dehydrogenase [NAD(+)] (Gpd1l, D3ZAP9); Glycerol-3-phosphate acyltransferase 2, mitochondrial (Gpat2, D3ZI76); 1-acylglycerol-3-phosphate O-acyltransferase 1; Lipin 2; Diacylglycerol O-acyltransferase 1 (Dgat1, Q9ERM3)

Metabolites:
Anteisoheptadecanoyl-CoA; Coenzyme A; DG(8:0/a-17:0/0:0); Dihydroxyacetone phosphate; Glycerol 3-phosphate; Hydrogen Ion; Isooctadecanoyl-CoA; LPA(8:0/0:0); NAD; NADH; Octanoyl-CoA; PA(8:0/a-17:0); Phosphate; TG(8:0/a-17:0/i-18:0); Water